Path2Models BMID000000141285: Tryptophan metabolism
Organism: Escherichia coli O9:H4 (strain HS)
8 reactions and 15 genes.
The model assigns no subsystems; reactions are grouped by the KEGG pathway of their KEGG reaction, so a group may be only a fragment of its pathway. Arrows are two-way because the pipeline did not curate directions.

- H2O + crotonoyl-CoA(4-) ⇌ (S)-3-hydroxybutanoyl-CoA(4-) in the intracellular. (S)-3-Hydroxybutanoyl-CoA hydro-lyase (EC 4.2.1.-, 4.2.1.116, 4.2.1.17, 4.2.1.55), encoded by EcHS_A1480 or EcHS_A2492 or EcHS_A4069 or MetaCyc_GHHI_1467_MONOMER or MetaCyc_GHHI_1473_MONOMER or MetaCyc_GHHI_4444_MONOMER.
- H(+) + NADH(2-) + acetoacetyl-CoA(4-) ⇌ (S)-3-hydroxybutanoyl-CoA(4-) + NAD(+) in the intracellular. (S)-3-Hydroxybutanoyl-CoA:NAD+ oxidoreductase (EC 1.1.1.157, 1.1.1.211, 1.1.1.35), encoded by EcHS_A2492 or EcHS_A4069 or EcHS_A1482.
- CoA + 2-oxoadipate(2-) + NAD(+) ⇌ NADH(2-) + CO(2) + glutaryl-CoA(5-) in the intracellular. 2-oxoadipate dehydrogenase complex (EC 1.2.1.52, 1.2.4.2, 1.8.1.4, 2.3.1.61), encoded by EcHS_A0773.
- CoA + acetoacetyl-CoA(4-) ⇌ 2 acetyl-CoA(4-) in the intracellular. Acetyl-CoA:acetyl-CoA C-acetyltransferase (EC 2.3.1.16, 2.3.1.9), encoded by EcHS_A2365 or EcHS_A2991.
- 2 H(+) + 2 hydrogen peroxide + 2 superoxide + Cinnavalininate ⇌ 2 3-hydroxyanthranilate + 4 dioxygen in the intracellular. R02670 (EC 1.11.1.21, 1.11.1.6), encoded by EcHS_A1813 or EcHS_A4176.
- H(+) + H2O + dioxygen + tryptaminium ⇌ H(+) + NH4(+) + hydrogen peroxide + indole-3-acetaldehyde in the intracellular. Tryptamine:oxygen oxidoreductase(deaminating) (EC 1.4.3.21, 1.4.3.22, 1.4.3.4), encoded by MetaCyc_GHHI_1466_MONOMER.
- H2O + L-tryptophan zwitterion ⇌ NH4(+) + pyruvate + indole in the intracellular. L-tryptophan indole-lyase (deaminating; pyruvate-forming) (EC 4.1.99.1), encoded by EcHS_A3922 or MetaCyc_GHHI_3915_MONOMER.
- H(+) + H2O + serotonin + dioxygen ⇌ H(+) + (5-hydroxyindol-3-yl)acetaldehyde + NH4(+) + hydrogen peroxide in the intracellular. 5-Hydroxytryptamine:oxygen oxidoreductase(deaminating)(flavin-containing) (EC 1.4.3.21, 1.4.3.22, 1.4.3.4), encoded by MetaCyc_GHHI_1466_MONOMER.